Biosynthesis of vancomycin group antibiotics - Mycobacterium avium subsp. avium
KEGG pathway mavm01055
Organism: Mycobacterium avium subsp. avium (Prokaryotes > Bacteria > Actinomycetota > Mycobacterium)
Derived from the reference map by orthology, which does not show that the pathway is active here.
Only part of this genome's gene assignments is listed here.
Class: Metabolism > Metabolism of terpenoids and polyketides

## Reactions
  dTDP-glucose => dTDP-4-oxo-6-deoxy-D-glucose. dTDP-glucose <=> dTDP-4-oxo-6-deoxy-D-glucose + H2O (R06513, EC 4.2.1.46). Catalysed by dTDP-glucose 4,6-dehydratase: strE (MAA44156_03526), rmlB (MAA44156_03848).

## Other genes on the map
  eryCIII_3 (MAA44156_01974): vancomycin aglycone glucosyltransferase [K16444; EC 2.4.1.310]
